Pathway: Teichoic acid biosynthesis - Polaribacter sp. BM10
KEGG pathway pola00552
Organism: Polaribacter sp. BM10 (Prokaryotes > Bacteria > Bacteroidota > Polaribacter)
Projected from a reference pathway through KEGG orthologs, so not all of it need apply to this organism.
Class: Metabolism > Glycan biosynthesis and metabolism

Teichoic acids (TAs) are a class of cell surface glycopolymers found in the cell wall of Gram-positive bacteria. They are anionic polymers consisting of glycerol phosphate (GroP) or ribitol phosphate (RboP) repeat units linked by phosphodiester bonds. There are two types of teichoic acids: wall teichoic acid (WTA), which is attached to peptidoglycan by a disaccharide linkage unit, and lipoteichoic acid (LTA), which is attached to the plasma membrane by the Glc-DAG anchor. The repat units of both WTA and LTA may further be modified by glycosyl residues and/or D-alanine esters, generating structural variations.

## Reactions
- di-trans,poly-cis-Undecaprenyl diphosphate => di-trans,poly-cis-Undecaprenyl phosphate. di-trans,poly-cis-Undecaprenyl diphosphate + H2O <=> di-trans,poly-cis-Undecaprenyl phosphate + Orthophosphate (R05627, EC 3.6.1.27). Catalysed by undecaprenyl-diphosphatase: BXQ17_12025; undecaprenyl-diphosphatase: BXQ17_04160.
- UDP-N-acetyl-D-glucosamine + di-trans,poly-cis-Undecaprenyl phosphate => N-Acetyl-alpha-D-glucosaminyl-diphospho-ditrans,octacis-undecaprenol. UDP-N-acetyl-D-glucosamine + di-trans,poly-cis-Undecaprenyl phosphate <=> N-Acetyl-alpha-D-glucosaminyl-diphospho-ditrans,octacis-undecaprenol + UMP (R12859, EC 2.7.8.33). Catalysed by UDP-GlcNAc:undecaprenyl-phosphate/decaprenyl-phosphate GlcNAc-1-phosphate transferase: BXQ17_13990.
